Pathway: Base excision repair - Deinococcus sp. D7000
KEGG pathway deid03410
Organism: Deinococcus sp. D7000 (Prokaryotes > Bacteria > Deinococcota > Deinococcus)
Projected from a reference pathway through KEGG orthologs, so not all of it need apply to this organism.
Only part of this genome's gene assignments is listed here.
Class: Genetic Information Processing > Replication and repair

Genes
* xth (HLB42_14285): (GenBank) exodeoxyribonuclease III [K01142; EC 3.1.11.2]
* HLB42_15945: DNA-3-methyladenine glycosylase 2 family protein [K01247; EC 3.2.2.21]
* ligA (HLB42_04700): (GenBank) NAD-dependent DNA ligase LigA [K01972; EC 6.5.1.2]
* polA (HLB42_06310): (GenBank) DNA polymerase I [K02335; EC 2.7.7.7]
* mutY (HLB42_14485): (GenBank) A\/G-specific adenine glycosylase [K03575; EC 3.2.2.31]
* HLB42_13545: mismatch-specific DNA-glycosylase [K03649; EC 3.2.2.28]
* HLB42_09875: DNA-3-methyladenine glycosylase [K03652; EC 3.2.2.21]
* HLB42_12130: DNA-formamidopyrimidine glycosylase [K10563; EC 3.2.2.23, 4.2.99.18]
* HLB42_00730: endonuclease III [K10773; EC 3.2.2.-, 4.2.99.18]
* nth (HLB42_01670): (GenBank) endonuclease III [K10773; EC 3.2.2.-, 4.2.99.18]
* HLB42_10350: endonuclease III [K10773; EC 3.2.2.-, 4.2.99.18]
* HLB42_05995: uracil-DNA glycosylase [K21929; EC 3.2.2.27]
